Methylglyoxal Metabolism in an organism or community that the file does not name
Subsystem of SRR9220361.asm1 (Gibbons-Lab/2021_microbiome_course_data), a genome-scale metabolic model of an organism or community that the file does not name. It holds 7 reactions and 12 genes.
The model file names no subsystems; reactions are grouped by the subsystem or pathway that their identifiers have in BiGG, VMH, KEGG or MetaCyc, so a group may be only a fragment of its pathway.

- Aminoacetone + H2O + O2 -> Hydrogen peroxide + Methylglyoxal + Ammonium in the cytosol. Aminoacetone:oxygen oxidoreductase(deaminating)(flavin-containing) (EC 1.4.3.21, 1.4.3.4, 1.4.3.6), no gene assigned. Rhea 28186, 28187; KEGG R02529; MetaNetX MNXR95149.
- H+ + Methylglyoxal + Nicotinamide adenine dinucleotide phosphate - reduced -> Acetol cytosol + Nicotinamide adenine dinucleotide phosphate in the cytosol. Aldose reductase (methylglyoxal) (EC 1.1.1.-), encoded by k141_0_10 or k141_161_8 or k141_186_13 or k141_200_30 or k141_26_24 or k141_49_90 or k141_58_25. Rhea 27986, 27987; KEGG R02528; MetaNetX MNXR95788.
- H+ + Methylglyoxal + Nicotinamide adenine dinucleotide - reduced -> D-Lactaldehyde + Nicotinamide adenine dinucleotide in the cytosol. D-Lactaldehyde:NAD+ 1-oxidoreductase (EC 1.1.1.78, 1.1.1.79), encoded by k141_137_12 or k141_200_30 or k141_58_25. Rhea 24528, 24529; KEGG R02527; MetaNetX MNXR101008.
- H+ + D-Lactaldehyde + Nicotinamide adenine dinucleotide - reduced <-> (R)-Propane-1,2-diol + Nicotinamide adenine dinucleotide in the cytosol. Lacaldehyde reductase (R-propane-1,2-diol forming) (EC 1.1.1.77), encoded by k141_58_25. Rhea 23872, 23873; KEGG R03080; MetaNetX MNXR95713.
- Reduced glutathione + Methylglyoxal -> (R)-S-Lactoylglutathione in the cytosol. Lactoylglutathione lyase (EC 4.4.1.5), encoded by k141_163_64 or k141_95_32. Rhea 19069, 19070; KEGG R02530; MetaNetX MNXR100355.
- H2O + (R)-S-Lactoylglutathione -> Reduced glutathione + H+ + D-Lactate in the cytosol. Hydroxyacylglutathione hydrolase (EC 3.1.2.6), encoded by k141_27_24. Rhea 25245, 25246; KEGG R01736; MetaNetX MNXR100353.
- Dihydroxyacetone phosphate -> Methylglyoxal + Phosphate in the cytosol. Methylglyoxal synthase (EC 4.2.3.3), encoded by k141_94_2 (can also be spontaneous). Rhea 17937, 17938; KEGG R01016; MetaNetX MNXR101551.

Genes: k141_0_10, k141_161_8, k141_186_13, k141_200_30, k141_26_24, k141_49_90, k141_58_25, k141_27_24, k141_137_12, k141_163_64, k141_95_32, k141_94_2